AGORA2 Lactobacillus ruminis SPM0211: Folate metabolism
Organism: Lactobacillus ruminis SPM0211
18 reactions and 22 genes.
Reactions are grouped by the subsystem they have in other AGORA2 strains.

reaction | equation | compartment | EC | gene rule | PMID
5MTHFGLUNFT: 5-Formyltetrahydrofolate:L-glutamate N-formiminotransferase | 5-formyltetrahydrofolate(2-) + L-glutamate ⇌ H+ + N-Formyl-L-glutamate + 5,6,7,8-Tetrahydrofolate | cytoplasm | - | LRU_RS02380 or WP_035171151.1 | -
DHFR: Dihydrofolate Reductase | 7,8-Dihydrofolate + H+ + NADPH ⇌ NADP+ + 5,6,7,8-Tetrahydrofolate | cytoplasm | 1.5.1.3 | 1040964.3.1964_12.peg or 1040964.3.1966_12.peg or 1040964.3.232_12.peg | -
FPGS_tm: TetrahydrofolateL-glutamate gamma-ligase (ADP-forming) | ATP + L-glutamate + 5,6,7,8-Tetrahydrofolate → ADP + H+ + phosphate + Tetrahydrofolyl-[Glu](2) | cytoplasm | 6.3.2.17 | 1040964.3.585_11_19.peg | -
FTHFL: Formate-Tetrahydrofolate Ligase | ATP + Formate + 5,6,7,8-Tetrahydrofolate → 10-Formyltetrahydrofolate + ADP + phosphate | cytoplasm | 6.3.2.17 | LRU_RS01440 or WP_003693971.1 | -
FPGS7: Folylpolyglutamate Synthetase (10Fthf) | 10-Formyltetrahydrofolate + ATP + 4 L-glutamate → 10-formyltetrahydrofolate-[Glu](5) + ADP + 3 H2O + H+ + phosphate | cytoplasm | 6.3.2.17 | (WP_003694414.1 or LRU_RS02870) and LRU_RS02870 | -
MTHFC: Methenyltetrahydrofolate Cyclohydrolase | H2O + 5,10-Methenyltetrahydrofolate ⇌ 10-Formyltetrahydrofolate + H+ | cytoplasm | 3.5.4.9 | WP_003693971.1 or LRU_RS01440 or (LRU_RS01860 and LRU_RS01860) | -
GLUFORT: Glutamate formiminotransferase (EC 2.1.2.5) @ Glutamate formyltransferase | 5-Formiminotetrahydrofolate + L-glutamate ⇌ N-Formimidoyl-L-glutamate + H+ + 5,6,7,8-Tetrahydrofolate | cytoplasm | 2.1.2.5 | LRU_RS02380 or WP_035171151.1 | -
GLYCL: Glycine Cleavage System | Glycine + NAD+ + 5,6,7,8-Tetrahydrofolate → CO2 + 5,10-Methylenetetrahydrofolate + NADH + Ammonium | cytoplasm | 2.1.2.10 | WP_003693657.1 or LRU_RS00470 | -
METFR: methylenetetrahydrofolate reductase NADPH2 | 5-Methyltetrahydrofolate + NADP+ ⇌ 2 H+ + 5,10-Methylenetetrahydrofolate + NADPH | cytoplasm | 1.5.1.20 | LRU_RS08610 | -
MTHFD: Methylenetetrahydrofolate Dehydrogenase (NADP) | 5,10-Methylenetetrahydrofolate + NADP+ ⇌ 5,10-Methenyltetrahydrofolate + NADPH | cytoplasm | 1.5.1.5 | LRU_RS01860 and LRU_RS01860 | -
FOMETR: aminomethyltransferase | 5-formyltetrahydrofolate(2-) + H+ ⇌ H2O + 5,10-Methenyltetrahydrofolate | cytoplasm | - | WP_003693657.1 or LRU_RS00470 | -
THFHL: rxn03005 | N2-Formyl-N1-(5-phospho-D-ribosyl)glycinamide + 2 H+ + 5,6,7,8-Tetrahydrofolate ⇌ N1-(5-Phospho-D-ribosyl)glycinamide + H2O + 5,10-Methenyltetrahydrofolate | cytoplasm | - | WP_003693657.1 or LRU_RS00470 | -
AKP1: alkaline phosphatase (Dihydroneopterin) | 7,8-dihydroneopterin 3-triphosphate(4-) + 3 H2O → Dihydroneopterin + 2 H+ + 3 phosphate | cytoplasm | 3.1.3.1 | WP_035171529.1 or WP_003693950.1 | -
DAPMDH: Meso-diaminopimelate D-dehydrogenase | meso-2,6-Diaminoheptanedioate + H2O + NADP+ ⇌ H+ + L-2-Amino-6-oxopimelate + NADPH + Ammonium | cytoplasm | 1.4.1.16 | 1040964.3.332.peg | -
DHPS: dihydropteroate synthase | 2-Amino-4-hydroxy-6-hydroxymethyl-7,8-dihydropteridine + 4-Aminobenzoate → Dihydropteroate + H2O | cytoplasm | 2.5.1.15 | WP_003696049.1 | -
DHFS: dihydrofolate synthase | ATP + Dihydropteroate + L-glutamate → ADP + 7,8-Dihydrofolate + H+ + phosphate | cytoplasm | 6.3.2.12 | 1040964.3.585_11_19.peg | -
DHFOR2: dihydrofolate reductase | 7,8-Dihydrofolate + NADP+ ⇌ Folate + NADPH | cytoplasm | 1.5.1.3 | LRU_RS01160 or LRU_RS09185 | -
FTHFCL: 5-Formethyltetrahydrofolate Cyclo-Ligase | 5-formyltetrahydrofolate(2-) + ATP → ADP + 5,10-Methenyltetrahydrofolate + phosphate | cytoplasm | 6.3.3.2 | LRU_RS02465 or WP_003694271.1 | -